One subsystem of SRR9220471.asm1 (Gibbons-Lab/2021_microbiome_course_data), a genome-scale metabolic model of an organism or community that the file does not name: 5 reactions and 11 genes.
The model file names no subsystems; reactions are grouped by the subsystem or pathway that their identifiers have in BiGG, VMH, KEGG or MetaCyc, so a group may be only a fragment of its pathway.

reaction | equation | compartment | EC | gene rule | PMID
Alanine racemase | L-Alanine <=> D-Alanine | cytosol | 5.1.1.1 | k141_21_546 or k141_23_18 | -
L-alanine transaminase | 2-Oxoglutarate + L-Alanine <=> L-Glutamate + Pyruvate | cytosol | 2.6.1.2 | k141_17_13 or k141_21_159 | -
Aspartate transaminase | 2-Oxoglutarate + L-Aspartate <=> L-Glutamate + Oxaloacetate | cytosol | 2.6.1.1 | k141_15_261 or k141_17_13 or k141_19_230 or k141_19_281 or k141_21_159 or k141_21_530 | -
L-asparaginase | L-Asparagine + H2O => L-Aspartate + Ammonium | cytosol | 3.5.1.1, 3.5.1.38, 3.5.5.4 | k141_15_211 or k141_19_68 or k141_21_247 | -
Asparagine synthase (glutamine-hydrolysing) | L-Aspartate + ATP + L-Glutamine + H2O => AMP + L-Asparagine + L-Glutamate + H+ + Diphosphate | cytosol | 6.3.5.4 | k141_21_247 | -

Subsystem: Alanine and Aspartate Metabolism